Pathway: D-Amino acid metabolism - Candidatus Filomicrobium marinum W
KEGG pathway fil00470
Organism: Candidatus Filomicrobium marinum W (Prokaryotes > Bacteria > Alphaproteobacteria > Filomicrobium)
Derived from the reference map by orthology, which does not show that the pathway is active here.
Class: Metabolism > Metabolism of other amino acids

Reactions
D-Ornithine <=> 5-Amino-2-oxopentanoic acid. D-Ornithine + 2-Oxo acid <=> 5-Amino-2-oxopentanoic acid + D-Amino acid (R02459, EC 2.6.1.21). Catalysed by D-alanine transaminase: BN1229_v1_2792.
D-Arginine <=> 5-Guanidino-2-oxopentanoate. D-Arginine + 2-Oxo acid <=> 5-Guanidino-2-oxopentanoate + D-Amino acid (R02924, EC 2.6.1.21). Catalysed by D-alanine transaminase: BN1229_v1_2792.
L-Alanine <=> D-Alanine (R00401, EC 5.1.1.1). Catalysed by alanine racemase: alr (BN1229_v1_2761).
D-Alanine <=> Pyruvate. D-Alanine + 2-Oxoglutarate <=> Pyruvate + D-Glutamate (R01148, EC 2.6.1.21). Catalysed by D-alanine transaminase: BN1229_v1_2792.
D-Alanine => D-Alanyl-D-alanine. ATP + 2 D-Alanine <=> ADP + Orthophosphate + D-Alanyl-D-alanine (R01150, EC 6.3.2.4). Catalysed by D-alanine-D-alanine ligase: ddlB (BN1229_v1_3989), BN1229_v1_4066.
D-Alanine <=> Pyruvate. D-Amino acid + Pyruvate <=> 2-Oxo acid + D-Alanine (R01344, EC 2.6.1.21). Catalysed by D-alanine transaminase: BN1229_v1_2792.
D-Glutamate => UDP-N-acetylmuramoyl-L-alanyl-D-glutamate. ATP + UDP-N-acetylmuramoyl-L-alanine + D-Glutamate <=> ADP + Orthophosphate + UDP-N-acetylmuramoyl-L-alanyl-D-glutamate (R02783, EC 6.3.2.9). Catalysed by UDP-N-acetylmuramoylalanine--D-glutamate ligase: murD (BN1229_v1_3984).
N-Acetyl-D-glutamate <=> N-Acetyl-L-glutamate (R13097, EC 5.1.1.25). Catalysed by L-Ala-D/L-Glu epimerase / N-acetyl-D-glutamate racemase: ycjG (BN1229_v1_2940).
L-Glutamate <=> D-Glutamate (R00260, EC 5.1.1.3). Catalysed by glutamate racemase: murI (BN1229_v1_2242).
D-Phenylalanine <=> Phenylpyruvate. D-Phenylalanine + 2-Oxoglutarate <=> Phenylpyruvate + D-Glutamate (R01582, EC 2.6.1.21). Catalysed by D-alanine transaminase: BN1229_v1_2792.
D-Threonine <=> Acetaldehyde + Glycine. D-Threonine <=> Glycine + Acetaldehyde (R08195, EC 4.1.2.42). Catalysed by D-threonine aldolase: BN1229_v1_3686.
LL-2,6-Diaminoheptanedioate <=> meso-2,6-Diaminoheptanedioate (R02735, EC 5.1.1.7). Catalysed by diaminopimelate epimerase: dapF (BN1229_v1_0877).
meso-2,6-Diaminoheptanedioate => L-Lysine. meso-2,6-Diaminoheptanedioate <=> L-Lysine + CO2 (R00451, EC 4.1.1.20). Catalysed by diaminopimelate decarboxylase: lysA (BN1229_v1_1342).
D-Lysine => 6-Amino-2-oxohexanoate. D-Lysine + 2-Oxo acid <=> 6-Amino-2-oxohexanoate + D-Amino acid (R02851, EC 2.6.1.21). Catalysed by D-alanine transaminase: BN1229_v1_2792.
